# Microbial metabolism in diverse environments - Ferroglobus placidus (part 1 of 2)
KEGG pathway fpl01120
Organism: Ferroglobus placidus (Prokaryotes > Archaea > Methanobacteriota > Ferroglobus)
The steps and any description are KEGG's general ones. This genome's genes are matched to them by orthology.
Class: Pathway map

## F420 biosynthesis, archaea (module M00378, complete in this genome)
(1) 5-Amino-6-(1-D-ribitylamino)uracil <=> 5-Amino-5-(4-hydroxybenzyl)-6-(D-ribitylimino)-5,6-dihydrouracil. 5-Amino-6-(1-D-ribitylamino)uracil + L-Tyrosine + S-Adenosyl-L-methionine <=> 5-Amino-5-(4-hydroxybenzyl)-6-(D-ribitylimino)-5,6-dihydrouracil + Iminoglycine + L-Methionine + 5'-Deoxyadenosine (R12161, EC 2.5.1.147). Catalysed by 5-amino-6-(D-ribitylamino)uracil---L-tyrosine 4-hydroxyphenyl transferase: Ferp_0003.
(2) 5-Amino-5-(4-hydroxybenzyl)-6-(D-ribitylimino)-5,6-dihydrouracil <=> 7,8-Didemethyl-8-hydroxy-5-deazariboflavin. 5-Amino-5-(4-hydroxybenzyl)-6-(D-ribitylimino)-5,6-dihydrouracil + S-Adenosyl-L-methionine <=> 7,8-Didemethyl-8-hydroxy-5-deazariboflavin + Ammonia + L-Methionine + 5'-Deoxyadenosine (R12162, EC 4.3.1.32). Catalysed by 7,8-didemethyl-8-hydroxy-5-deazariboflavin synthase: Ferp_0002.
(3) New starting compound: (2S)-2-Phospholactate <=> (2S)-Lactyl-2-diphospho-5'-guanosine. (2S)-2-Phospholactate + GTP <=> (2S)-Lactyl-2-diphospho-5'-guanosine + Diphosphate (R09397, EC 2.7.7.68). Catalysed by 2-phospho-L-lactate/phosphoenolpyruvate guanylyltransferase: Ferp_1821.
(4) (2S)-Lactyl-2-diphospho-5'-guanosine + 7,8-Didemethyl-8-hydroxy-5-deazariboflavin <=> Coenzyme F420-0. 7,8-Didemethyl-8-hydroxy-5-deazariboflavin + (2S)-Lactyl-2-diphospho-5'-guanosine <=> Coenzyme F420-0 + GMP (R09398, EC 2.7.8.28). Catalysed by LPPG:FO 2-phospho-L-lactate transferase: Ferp_0960.
(5) Coenzyme F420-0 <=> Coenzyme F420-1. Coenzyme F420-0 + GTP + L-Glutamate <=> Coenzyme F420-1 + GDP + Orthophosphate (R09399, EC 6.3.2.31). Catalysed by coenzyme F420-0:L-glutamate ligase / coenzyme F420-1:gamma-L-glutamate ligase: Ferp_0887.
(6) Coenzyme F420-1 <=> Coenzyme F420. Coenzyme F420-1 + GTP + L-Glutamate <=> Coenzyme F420 + GDP + Orthophosphate (R09400, EC 6.3.2.34). Catalysed by coenzyme F420-0:L-glutamate ligase / coenzyme F420-1:gamma-L-glutamate ligase: Ferp_0887.

## Acetyl-CoA pathway, CO2 => acetyl-CoA (module M00422, complete in this genome)
(1) CO2 <=> CO. CO + H2O + 2 Oxidized ferredoxin <=> CO2 + 2 Reduced ferredoxin + 2 H+ (R07157, EC 1.2.7.4). Catalysed by anaerobic carbon-monoxide dehydrogenase, CODH/ACS complex subunit alpha: Ferp_0731; anaerobic carbon-monoxide dehydrogenase, CODH/ACS complex subunit epsilon: Ferp_0732; anaerobic carbon-monoxide dehydrogenase iron sulfur subunit: Ferp_2563; anaerobic carbon-monoxide dehydrogenase catalytic subunit: Ferp_2369, Ferp_2562.
(2) CO <=> Acetyl-CoA. Acetyl-CoA + 5,6,7,8-Tetrahydromethanopterin <=> CoA + 5-Methyl-5,6,7,8-tetrahydromethanopterin + CO (R09096). Catalysed by acetyl-CoA decarbonylase/synthase, CODH/ACS complex subunit beta: Ferp_0733, Ferp_0929; acetyl-CoA decarbonylase/synthase, CODH/ACS complex subunit delta: Ferp_0735; acetyl-CoA decarbonylase/synthase, CODH/ACS complex subunit gamma: Ferp_0736. Alternatively: Acetyl-CoA + Tetrahydrosarcinapterin <=> CoA + 5-Methyl-H4SPT + CO (R10219). Catalysed by acetyl-CoA decarbonylase/synthase, CODH/ACS complex subunit beta: Ferp_0733, Ferp_0929; acetyl-CoA decarbonylase/synthase, CODH/ACS complex subunit delta: Ferp_0735; acetyl-CoA decarbonylase/synthase, CODH/ACS complex subunit gamma: Ferp_0736.

## Pentose phosphate pathway, archaea, fructose-6P => ribose-5P (module M00580, complete in this genome)
(1) D-Fructose 6-phosphate <=> D-arabino-Hex-3-ulose 6-phosphate. D-arabino-Hex-3-ulose 6-phosphate <=> D-Fructose 6-phosphate (R05339, EC 5.3.1.27). Catalysed by 6-phospho-3-hexuloisomerase: Ferp_0376; 3-hexulose-6-phosphate synthase / 6-phospho-3-hexuloisomerase: Ferp_2198.
(2) D-arabino-Hex-3-ulose 6-phosphate <=> D-Ribulose 5-phosphate. D-Ribulose 5-phosphate + Formaldehyde <=> D-arabino-Hex-3-ulose 6-phosphate (R05338, EC 4.1.2.43). Catalysed by bifunctional enzyme Fae/Hps: Ferp_2129; 3-hexulose-6-phosphate synthase / 6-phospho-3-hexuloisomerase: Ferp_2198.
(3) D-Ribulose 5-phosphate <=> D-Ribose 5-phosphate. D-Ribose 5-phosphate <=> D-Ribulose 5-phosphate (R01056, EC 5.3.1.6). Catalysed by ribose 5-phosphate isomerase A: Ferp_0190.

## CAM (Crassulacean acid metabolism), dark (module M00168, complete in this genome)
(1) Phosphoenolpyruvate + CO2 <=> Oxaloacetate. Orthophosphate + Oxaloacetate <=> H2O + Phosphoenolpyruvate + CO2 (R00345, EC 4.1.1.31). Catalysed by phosphoenolpyruvate carboxylase: Ferp_2060.
(2) Oxaloacetate <=> (S)-Malate. (S)-Malate + NAD+ <=> Oxaloacetate + NADH + H+ (R00342, EC 1.1.1.37). Catalysed by malate dehydrogenase: Ferp_2001.

## Dicarboxylate-hydroxybutyrate cycle (module M00374, partly present)
(1) Acetyl-CoA <=> Pyruvate. 2 Reduced ferredoxin + Acetyl-CoA + CO2 + 2 H+ <=> 2 Oxidized ferredoxin + Pyruvate + CoA (R01196, EC 1.2.7.1, 1.2.7.11). Catalysed by pyruvate ferredoxin oxidoreductase alpha subunit: Ferp_0894, Ferp_1824; pyruvate ferredoxin oxidoreductase beta subunit: Ferp_0895, Ferp_1823; pyruvate ferredoxin oxidoreductase delta subunit: Ferp_0893, Ferp_1825; pyruvate ferredoxin oxidoreductase gamma subunit: Ferp_0892, Ferp_1826; 2-oxoglutarate/2-oxoacid ferredoxin oxidoreductase subunit alpha: Ferp_1299; 2-oxoglutarate/2-oxoacid ferredoxin oxidoreductase subunit beta: Ferp_1300.
(2) Pyruvate <=> Phosphoenolpyruvate. ATP + Pyruvate + H2O <=> AMP + Phosphoenolpyruvate + Orthophosphate (R00199, EC 2.7.9.2). Catalysed by pyruvate, water dikinase: Ferp_0085, Ferp_0086, Ferp_2110.
(3) Phosphoenolpyruvate <=> Oxaloacetate. Reaction R00345 (Ferp_2060), as in step 1 of module M00168.
(4) Oxaloacetate <=> (S)-Malate. Reaction R00342 (Ferp_2001), as in step 2 of module M00168.
(5) (S)-Malate <=> Fumarate. (S)-Malate <=> Fumarate + H2O (R01082, EC 4.2.1.2). Catalysed by fumarate hydratase subunit alpha: Ferp_2030; fumarate hydratase subunit beta: Ferp_2031.
(6) Fumarate <=> Succinate. Quinone + Succinate <=> Hydroquinone + Fumarate (R02164, EC 1.3.5.1). Catalysed by succinate dehydrogenase flavoprotein subunit: Ferp_1243; succinate dehydrogenase iron-sulfur subunit: Ferp_1244; succinate dehydrogenase cytochrome b subunit: Ferp_1245; succinate dehydrogenase membrane anchor subunit: Ferp_1246.
(7) Succinate <=> Succinyl-CoA. ATP + Succinate + CoA <=> ADP + Orthophosphate + Succinyl-CoA (R00405, EC 6.2.1.5). Catalysed by succinyl-CoA synthetase alpha subunit: Ferp_1242; succinyl-CoA synthetase beta subunit: Ferp_1241.
(8) Succinyl-CoA <=> Succinate semialdehyde. Reaction R09280. No gene is listed for this step.
(9) Succinate semialdehyde <=> 4-Hydroxybutanoic acid. Reaction R09281. No gene is listed for this step.
(10) 4-Hydroxybutanoic acid <=> 4-Hydroxybutyryl-CoA. Reaction R09279. No gene is listed for this step.
(11) 4-Hydroxybutyryl-CoA <=> Crotonoyl-CoA. 4-Hydroxybutyryl-CoA <=> Crotonoyl-CoA + H2O (R10782, EC 4.2.1.120). Catalysed by 4-hydroxybutyryl-CoA dehydratase / vinylacetyl-CoA-Delta-isomerase: Ferp_0911.
(12) Crotonoyl-CoA <=> (S)-3-Hydroxybutanoyl-CoA. (S)-3-Hydroxybutanoyl-CoA <=> Crotonoyl-CoA + H2O (R03026, EC 4.2.1.17). Catalysed by enoyl-CoA hydratase / 3-hydroxyacyl-CoA dehydrogenase: Ferp_1035, Ferp_1942.
(13) (S)-3-Hydroxybutanoyl-CoA <=> Acetoacetyl-CoA. (S)-3-Hydroxybutanoyl-CoA + NAD+ <=> Acetoacetyl-CoA + NADH + H+ (R01975, EC 1.1.1.35). Catalysed by enoyl-CoA hydratase / 3-hydroxyacyl-CoA dehydrogenase: Ferp_1035, Ferp_1942.
(14) Acetoacetyl-CoA <=> Acetyl-CoA. 2 Acetyl-CoA <=> CoA + Acetoacetyl-CoA (R00238, EC 2.3.1.9). Catalysed by acetyl-CoA C-acetyltransferase: Ferp_0978, Ferp_1004, Ferp_1036, Ferp_1189, Ferp_1944, Ferp_2323, Ferp_2450, Ferp_2554, Ferp_2555.

## Methanogenesis, CO2 => methane (module M00567, partly present)
(1) CO2 <=> Formylmethanofuran. Formylmethanofuran + 2 Oxidized ferredoxin + H2O <=> Methanofuran + 2 Reduced ferredoxin + CO2 + 2 H+ (R03015, EC 1.2.7.12). Catalysed by formylmethanofuran dehydrogenase subunit A: Ferp_0603; formylmethanofuran dehydrogenase subunit B: Ferp_0602, Ferp_0729; formylmethanofuran dehydrogenase subunit C: Ferp_0604; formylmethanofuran dehydrogenase subunit D: Ferp_0601, Ferp_0730; 4Fe-4S ferredoxin: Ferp_0140, Ferp_0651; 4Fe-4S ferredoxin: Ferp_0728.
(2) Formylmethanofuran <=> 5-Formyl-5,6,7,8-tetrahydromethanopterin. Formylmethanofuran + 5,6,7,8-Tetrahydromethanopterin <=> Methanofuran + 5-Formyl-5,6,7,8-tetrahydromethanopterin (R03390, EC 2.3.1.101). Catalysed by formylmethanofuran--tetrahydromethanopterin N-formyltransferase: Ferp_0657, Ferp_1323.
(3) 5-Formyl-5,6,7,8-tetrahydromethanopterin <=> 5,10-Methenyltetrahydromethanopterin. 5,10-Methenyltetrahydromethanopterin + H2O <=> 5-Formyl-5,6,7,8-tetrahydromethanopterin + H+ (R03464, EC 3.5.4.27). Catalysed by methenyltetrahydromethanopterin cyclohydrolase: Ferp_0606.
(4) 5,10-Methenyltetrahydromethanopterin <=> 5,10-Methylenetetrahydromethanopterin. 5,10-Methylenetetrahydromethanopterin + Coenzyme F420 + H+ <=> 5,10-Methenyltetrahydromethanopterin + Reduced coenzyme F420 (R04456, EC 1.5.98.1). Catalysed by methylenetetrahydromethanopterin dehydrogenase: Ferp_1018.
(5) 5,10-Methylenetetrahydromethanopterin <=> 5-Methyl-5,6,7,8-tetrahydromethanopterin. 5,10-Methylenetetrahydromethanopterin + Reduced coenzyme F420 <=> 5-Methyl-5,6,7,8-tetrahydromethanopterin + Coenzyme F420 (R04464, EC 1.5.98.2). Catalysed by 5,10-methylenetetrahydromethanopterin reductase: Ferp_0743.
(6) 5-Methyl-5,6,7,8-tetrahydromethanopterin + Coenzyme M => 2-(Methylthio)ethanesulfonate. 5-Methyl-5,6,7,8-tetrahydromethanopterin + Coenzyme M + 2 Sodium cation(side 1) <=> 5,6,7,8-Tetrahydromethanopterin + 2-(Methylthio)ethanesulfonate + 2 Sodium cation(side 2) (R04347, EC 7.2.1.4). Catalysed by tetrahydromethanopterin S-methyltransferase subunit H: Ferp_0136, Ferp_1749.
(7) 2-(Methylthio)ethanesulfonate + Coenzyme B <=> Methane + Coenzyme M 7-mercaptoheptanoylthreonine-phosphate heterodisulfide. Reaction R04541. No gene is listed for this step.
(8) Coenzyme M 7-mercaptoheptanoylthreonine-phosphate heterodisulfide <=> Coenzyme B + Coenzyme M. Coenzyme B + Coenzyme M + 2 Oxidized ferredoxin <=> Coenzyme M 7-mercaptoheptanoylthreonine-phosphate heterodisulfide + 2 Reduced ferredoxin + 2 H+ (R11931, EC 1.8.7.3). Catalysed by heterodisulfide reductase subunit A2: Ferp_0139, Ferp_0836; heterodisulfide reductase subunit B2: Ferp_0838, Ferp_1393; heterodisulfide reductase subunit C2: Ferp_0837, Ferp_1394. Alternatively: Coenzyme M 7-mercaptoheptanoylthreonine-phosphate heterodisulfide + Dihydromethanophenazine <=> Coenzyme B + Coenzyme M + Methanophenazine (R04540, EC 1.8.98.1). Catalysed by heterodisulfide reductase subunit D: Ferp_0942. Alternatively: Coenzyme B + Coenzyme M + 2 Coenzyme F420 + 2 Reduced ferredoxin + 2 H+ <=> Coenzyme M 7-mercaptoheptanoylthreonine-phosphate heterodisulfide + 2 Reduced coenzyme F420 + 2 Oxidized ferredoxin (R11928, EC 1.8.98.4). Catalysed by heterodisulfide reductase subunit A2: Ferp_0139, Ferp_0836; heterodisulfide reductase subunit B2: Ferp_0838, Ferp_1393; heterodisulfide reductase subunit C2: Ferp_0837, Ferp_1394. Alternatively: Coenzyme B + Coenzyme M + 2 Reduced ferredoxin + 2 H+ <=> Coenzyme M 7-mercaptoheptanoylthreonine-phosphate heterodisulfide + 2 Oxidized ferredoxin + 2 Hydrogen (R11943, EC 1.8.98.5). Catalysed by heterodisulfide reductase subunit A2: Ferp_0139, Ferp_0836; heterodisulfide reductase subunit B2: Ferp_0838, Ferp_1393; heterodisulfide reductase subunit C2: Ferp_0837, Ferp_1394; F420-non-reducing hydrogenase large subunit: Ferp_0841; F420-non-reducing hydrogenase iron-sulfur subunit: Ferp_0839; F420-non-reducing hydrogenase small subunit: Ferp_0840. Alternatively: Coenzyme B + Coenzyme M + 2 Reduced ferredoxin + 2 CO2 + 2 H+ <=> Coenzyme M 7-mercaptoheptanoylthreonine-phosphate heterodisulfide + 2 Oxidized ferredoxin + 2 Formate (R11944, EC 1.8.98.6). Catalysed by heterodisulfide reductase subunit A2: Ferp_0139, Ferp_0836; heterodisulfide reductase subunit B2: Ferp_0838, Ferp_1393; heterodisulfide reductase subunit C2: Ferp_0837, Ferp_1394; F420-non-reducing hydrogenase iron-sulfur subunit: Ferp_0839.

## Reductive citrate cycle (Arnon-Buchanan cycle) (module M00173, partly present)
(1) Acetyl-CoA <=> Pyruvate. Reaction R01196 (Ferp_0894, Ferp_1824, Ferp_0895, Ferp_1823, Ferp_0893, Ferp_1825, Ferp_0892, Ferp_1826, Ferp_1299, Ferp_1300), as in step 1 of module M00374.
(2) Pyruvate <=> Phosphoenolpyruvate. Reaction R00199 (Ferp_0085, Ferp_0086, Ferp_2110), as in step 2 of module M00374.
(3) Phosphoenolpyruvate <=> Oxaloacetate. Reaction R00345 (Ferp_2060), as in step 1 of module M00168.
  Alternative to steps 2-3: Pyruvate <=> Oxaloacetate. ATP + Pyruvate + HCO3- <=> ADP + Orthophosphate + Oxaloacetate (R00344, EC 6.4.1.1). Catalysed by pyruvate carboxylase subunit A: Ferp_0322; pyruvate carboxylase subunit B: Ferp_0239.
(4) Oxaloacetate <=> (S)-Malate. Reaction R00342 (Ferp_2001), as in step 2 of module M00168.
(5) (S)-Malate <=> Fumarate. Reaction R01082 (Ferp_2030, Ferp_2031), as in step 5 of module M00374.
(6) Fumarate <=> Succinate. Reaction R02164 (Ferp_1243, Ferp_1244, Ferp_1245, Ferp_1246), as in step 6 of module M00374.
(7) Succinate <=> Succinyl-CoA. Reaction R00405 (Ferp_1242, Ferp_1241), as in step 7 of module M00374.
(8) Succinyl-CoA <=> 2-Oxoglutarate. 2 Reduced ferredoxin + Succinyl-CoA + CO2 + 2 H+ <=> 2 Oxidized ferredoxin + 2-Oxoglutarate + CoA (R01197, EC 1.2.7.11, 1.2.7.3). Catalysed by 2-oxoglutarate/2-oxoacid ferredoxin oxidoreductase subunit alpha: Ferp_1299; 2-oxoglutarate/2-oxoacid ferredoxin oxidoreductase subunit beta: Ferp_1300.
(9) 2-Oxoglutarate <=> Isocitrate. Isocitrate + NADP+ <=> 2-Oxoglutarate + CO2 + NADPH + H+ (R00267, EC 1.1.1.42). Catalysed by isocitrate dehydrogenase: Ferp_0862.
(10) Isocitrate <=> cis-Aconitate. Reaction R01900. No gene is listed for this step.
(11) cis-Aconitate <=> Citrate. Reaction R01325. No gene is listed for this step.
(12) Citrate <=> (3S)-Citryl-CoA. Reaction R01322. No gene is listed for this step.
(13) (3S)-Citryl-CoA <=> Oxaloacetate + Acetyl-CoA. Reaction R00354. No gene is listed for this step.

## Reductive pentose phosphate cycle (Calvin cycle) (module M00165, partly present)
(1) CO2 + D-Ribulose 1,5-bisphosphate <=> 3-Phospho-D-glycerate. D-Ribulose 1,5-bisphosphate + CO2 + H2O <=> 2 3-Phospho-D-glycerate (R00024, EC 4.1.1.39). Catalysed by ribulose-bisphosphate carboxylase large chain: Ferp_1506.
(2) 3-Phospho-D-glycerate <=> 3-Phospho-D-glyceroyl phosphate. ATP + 3-Phospho-D-glycerate <=> ADP + 3-Phospho-D-glyceroyl phosphate (R01512, EC 2.7.2.3). Catalysed by phosphoglycerate kinase: Ferp_1126.
(3) 3-Phospho-D-glyceroyl phosphate <=> D-Glyceraldehyde 3-phosphate. D-Glyceraldehyde 3-phosphate + Orthophosphate + NAD+ <=> 3-Phospho-D-glyceroyl phosphate + NADH + H+ (R01061, EC 1.2.1.59). Catalysed by glyceraldehyde-3-phosphate dehydrogenase (NAD(P)+) (phosphorylating): Ferp_1302. Alternatively: D-Glyceraldehyde 3-phosphate + Orthophosphate + NADP+ <=> 3-Phospho-D-glyceroyl phosphate + NADPH + H+ (R01063, EC 1.2.1.59). Catalysed by glyceraldehyde-3-phosphate dehydrogenase (NAD(P)+) (phosphorylating): Ferp_1302.
(4) D-Glyceraldehyde 3-phosphate <=> Glycerone phosphate (R01015, EC 5.3.1.1). Catalysed by triosephosphate isomerase (TIM): Ferp_2128.
(5) D-Glyceraldehyde 3-phosphate + Glycerone phosphate <=> D-Fructose 1,6-bisphosphate. D-Fructose 1,6-bisphosphate <=> Glycerone phosphate + D-Glyceraldehyde 3-phosphate (R01068, EC 4.1.2.13). Catalysed by fructose 1,6-bisphosphate aldolase/phosphatase: Ferp_1532; fructose-bisphosphate aldolase, class I: Ferp_2248; fructose-bisphosphate aldolase / 2-amino-3,7-dideoxy-D-threo-hept-6-ulosonate synthase: Ferp_0600.
(6) D-Fructose 1,6-bisphosphate <=> D-Fructose 6-phosphate. D-Fructose 1,6-bisphosphate + H2O <=> D-Fructose 6-phosphate + Orthophosphate (R00762, EC 3.1.3.11). Catalysed by fructose 1,6-bisphosphate aldolase/phosphatase: Ferp_1532.
(7) D-Fructose 6-phosphate + D-Glyceraldehyde 3-phosphate <=> D-Erythrose 4-phosphate + D-Xylulose 5-phosphate. Reaction R01067. No gene is listed for this step.
(8) D-Erythrose 4-phosphate + Glycerone phosphate <=> Sedoheptulose 1,7-bisphosphate. Sedoheptulose 1,7-bisphosphate <=> Glycerone phosphate + D-Erythrose 4-phosphate (R01829, EC 4.1.2.13). Catalysed by fructose-bisphosphate aldolase, class I: Ferp_2248.
(9) From the product of step 7: D-Erythrose 4-phosphate + D-Fructose 6-phosphate <=> Sedoheptulose 7-phosphate + D-Glyceraldehyde 3-phosphate. Reaction R08575. No gene is listed for this step.
(10) From the product of step 8: Sedoheptulose 1,7-bisphosphate <=> Sedoheptulose 7-phosphate. Reaction R01845. No gene is listed for this step.
(11) Sedoheptulose 7-phosphate + D-Glyceraldehyde 3-phosphate <=> D-Ribose 5-phosphate + D-Xylulose 5-phosphate. Reaction R01641. No gene is listed for this step.
(12) D-Ribose 5-phosphate <=> D-Ribulose 5-phosphate. Reaction R01056 (Ferp_0190), as in step 3 of module M00580.
(13) From the product of step 11: D-Xylulose 5-phosphate <=> D-Ribulose 5-phosphate. Reaction R01529. No gene is listed for this step.
(14) D-Ribulose 5-phosphate <=> D-Ribulose 1,5-bisphosphate. ATP + D-Ribulose 5-phosphate <=> ADP + D-Ribulose 1,5-bisphosphate (R01523, EC 2.7.1.19). Catalysed by phosphoribulokinase: Ferp_1659.

## Assimilatory sulfate reduction, sulfate => H2S (module M00176, partly present)
(1) Sulfate <=> Adenylyl sulfate. ATP + Sulfate <=> Diphosphate + Adenylyl sulfate (R00529, EC 2.7.7.4). Catalysed by sulfate adenylyltransferase: Ferp_2216, Ferp_2432.
(2) Adenylyl sulfate <=> 3'-Phosphoadenylyl sulfate. ATP + Adenylyl sulfate <=> ADP + 3'-Phosphoadenylyl sulfate (R00509, EC 2.7.1.25). Catalysed by adenylylsulfate kinase: Ferp_2429.
(3) 3'-Phosphoadenylyl sulfate <=> Sulfite. Reaction R02021. No gene is listed for this step.
(4) Sulfite <=> Hydrogen sulfide. Hydrogen sulfide + 6 Oxidized ferredoxin + 3 H2O <=> Sulfite + 6 Reduced ferredoxin + 6 H+ (R00859, EC 1.8.7.1). Catalysed by sulfite reductase (ferredoxin): Ferp_2220.

## Denitrification, nitrate => nitrogen (module M00529, partly present)
(1) Nitrate <=> Nitrite. Nitrite + Acceptor + H2O <=> Nitrate + Reduced acceptor (R00798, EC 1.7.99.-). Catalysed by nitrate reductase / nitrite oxidoreductase, alpha subunit: Ferp_0311; nitrate reductase / nitrite oxidoreductase, beta subunit: Ferp_0312; nitrate reductase gamma subunit: Ferp_0314.
(2) Nitrite <=> Nitric oxide. Reaction R00783 or R00785. No gene is listed for this step.
(3) Nitric oxide <=> Nitrous oxide. 2 Nitric oxide + 2 Ferrocytochrome c + 2 H+ <=> Nitrous oxide + 2 Ferricytochrome c + H2O (R00294, EC 1.7.2.5). Catalysed by nitric oxide reductase subunit C: Ferp_1341; nitric oxide reductase subunit B: Ferp_1340.
(4) Nitrous oxide <=> Nitrogen. Nitrogen + 2 Ferricytochrome c + H2O <=> Nitrous oxide + 2 Ferrocytochrome c + 2 H+ (R02804, EC 1.7.2.4). Catalysed by nitrous-oxide reductase: Ferp_0128.

## Dissimilatory sulfate reduction, sulfate => H2S (module M00596, partly present)
(1) Sulfate <=> Adenylyl sulfate. Reaction R00529 (Ferp_2216, Ferp_2432), as in step 1 of module M00176.
(2) Adenylyl sulfate <=> Sulfite. AMP + Sulfite + FAD <=> Adenylyl sulfate + FADH2 (R08553, EC 1.8.99.2). Catalysed by adenylylsulfate reductase, subunit A: Ferp_2218; adenylylsulfate reductase, subunit B: Ferp_2217.
(3) Sulfite <=> Protein-trisulfide. Reaction R00861. No gene is listed for this step.
(4) Protein-trisulfide <=> Hydrogen sulfide. Hydrogen sulfide + Protein dithiol + 2 p-Benzoquinone <=> Protein-trisulfide + 2 Hydroquinone (R13227, EC 1.8.5.10). Catalysed by [DsrC]-trisulfide reductase subunit M: Ferp_1088.

## Benzoyl-CoA degradation, benzoyl-CoA => 3-hydroxypimeloyl-CoA (module M00541, partly present)
(1) Benzoyl-CoA <=> Cyclohexa-1,5-diene-1-carbonyl-CoA. Benzoyl-CoA + Reduced ferredoxin + 2 ATP + 2 H2O <=> Cyclohexa-1,5-diene-1-carbonyl-CoA + Oxidized ferredoxin + 2 Orthophosphate + 2 ADP (R02451, EC 1.3.7.8). Catalysed by benzoyl-CoA reductase subunit C: Ferp_1184; benzoyl-CoA reductase subunit B: Ferp_1185; benzoyl-CoA reductase subunit A: Ferp_1187; benzoyl-CoA reductase subunit D: Ferp_1186.
(2) Cyclohexa-1,5-diene-1-carbonyl-CoA <=> 6-Hydroxycyclohex-1-ene-1-carbonyl-CoA. Cyclohexa-1,5-diene-1-carbonyl-CoA + H2O <=> 6-Hydroxycyclohex-1-ene-1-carbonyl-CoA (R05597, EC 4.2.1.100). Catalysed by cyclohexa-1,5-dienecarbonyl-CoA hydratase: Ferp_1031.
(3) 6-Hydroxycyclohex-1-ene-1-carbonyl-CoA <=> 6-Oxocyclohex-1-ene-1-carbonyl-CoA. Reaction R05581. No gene is listed for this step.
